filtered-Reactions.tbl (DriesClose/Validation-PaRMMoSaHN): fatty acid alpha-oxidation II
Organism: an organism or community that the file does not name
25 reactions and 1 gene.

reaction | equation | compartment | EC | gene rule | PMID
rxn00196_c0: 2,5-dioxopentanoate:NADP+ 5-oxidoreductase | H2O + NADP + 2,5-Dioxopentanoate <-> 2 H+ + 2-Oxoglutarate + NADPH | cytosol | 1.2.1.3, 1.1.1.70 | EABAIN_11850 | -
rxn00506_c0: Acetaldehyde:NAD+ oxidoreductase | H2O + NAD + Acetaldehyde -> 2 H+ + NADH + Acetate | cytosol | 1.2.1.3, 1.1.1.70 | EABAIN_11850 | -
rxn00653_c0: 3-aminopropanal:NAD+ oxidoreductase | 2 H+ + NADH + beta-Alanine <-> H2O + NAD + 3-Aminopropanal | cytosol | 1.2.1.3, 1.1.1.70 | EABAIN_11850 | -
rxn01286_c0: D-Glyceraldehyde:NAD+ oxidoreductase | H2O + NAD + D-Glyceraldehyde -> 2 H+ + NADH + Glycerate | cytosol | 1.2.1.3, 1.1.1.70 | EABAIN_11850 | -
rxn01459_c0: 4-Aminobutyraldehyde:NAD+ oxidoreductase | H2O + NADP + 4-Aminobutanal -> 2 H+ + NADPH + GABA | cytosol | 1.2.1.3, 1.1.1.70 | EABAIN_11850 | -
rxn01851_c0: 4-aminobutanal:NAD+ 1-oxidoreductase | H2O + NAD + 4-Aminobutanal -> 2 H+ + NADH + GABA | cytosol | 1.2.1.3, 1.1.1.70 | EABAIN_11850 | -
rxn01937_c0: Indole-3-acetaldehyde:NAD+ oxidoreductase | H2O + NAD + Indoleacetaldehyde <-> 2 H+ + NADH + Indoleacetate | cytosol | 1.2.1.3, 1.1.1.70 | EABAIN_11850 | -
rxn02106_c0: 2-Propyn-1-al:NAD+ oxidoreductase | H2O + NAD + 2-Propyn-1-al <-> 2 H+ + NADH + Propynoate | cytosol | 1.2.1.3, 1.1.1.70 | EABAIN_11850 | -
rxn02122_c0: D-Glucuronolactone:NAD+ oxidoreductase | 2 H2O + NAD + Glucurone -> 3 H+ + NADH + D-Glucarate | cytosol | 1.2.1.3, 1.1.1.70 | EABAIN_11850 | -
rxn02350_c0: 4-Trimethylammoniobutanal:NAD+ 1-oxidoreductase | H2O + NAD + 4-Trimethylammoniobutanal <-> 2 H+ + NADH + gamma-butyrobetaine | cytosol | 1.2.1.3, 1.1.1.70 | EABAIN_11850 | -
rxn02364_c0: 3,4-Dihydroxyphenylacetaldehyde:NAD+ oxidoreductase | H2O + NAD + Protocatechuatealdehyde <-> 2 H+ + NADH + Homoprotocatechuate | cytosol | 1.2.1.3, 1.1.1.70 | EABAIN_11850 | -
rxn02729_c0: (S)-Methylmalonate semialdehyde:NAD+ oxidoreductase | H2O + NAD + 3-Oxo-2-methylpropanoate <-> 2 H+ + NADH + Methylmalonate | cytosol | 1.2.1.3, 1.1.1.70 | EABAIN_11850 | -
rxn02853_c0: Imidazole acetaldehyde:NAD+ oxidoreductase | H2O + NAD + Imidazole acetaldehyde <-> 2 H+ + NADH + 4-Imidazoleacetate | cytosol | 1.2.1.3, 1.1.1.70 | EABAIN_11850 | -
rxn03106_c0: 3alpha,7alpha-Dihydroxy-5beta-cholestan-26-al:NAD+ oxidoreductase | H2O + NAD + 3alpha,7alpha-Dihydroxy-5beta-cholestan-26-al <-> 2 H+ + NADH + 3alpha,7alpha-Dihydroxy-5beta-cholestanate | cytosol | 1.2.1.3, 1.1.1.70 | EABAIN_11850 | -
rxn03335_c0: 3,4-Dihydroxymandelaldehyde:NAD+ oxidoreductase | H2O + NAD + 3,4-Dihydroxymandelaldehyde <-> 2 H+ + NADH + Dihydroxymandelic acid | cytosol | 1.2.1.3, 1.1.1.70 | EABAIN_11850 | -
rxn03343_c0: 3-Methoxy-4-hydroxyphenylglycolaldehyde:NAD+ oxidoreductase | H2O + NAD + 3-Methoxy-4-hydroxyphenylglycolaldehyde <-> 2 H+ + NADH + Vanillylmandelic acid | cytosol | 1.2.1.3, 1.1.1.70 | EABAIN_11850 | -
rxn03354_c0: 5-Hydroxyindoleacetaldehyde:NAD+ oxidoreductase | H2O + NAD + 5-Hydroxyindoleacetaldehyde <-> 2 H+ + NADH + 5-Hydroxyindoleacetate | cytosol | 1.2.1.3, 1.1.1.70 | EABAIN_11850 | -
rxn03423_c0: N4-Acetylaminobutanal:NAD+ oxidoreductase | H2O + NAD + N4-Acetylaminobutanal <-> 2 H+ + NADH + 4-Acetamidobutanoate | cytosol | 1.2.1.3, 1.1.1.70 | EABAIN_11850 | -
rxn03598_c0: Chloroacetaldehyde:NAD+ oxidoreductase | H2O + NAD + 2-Chloroethanal <-> 2 H+ + NADH + Chloroacetic acid | cytosol | 1.2.1.3, 1.1.1.70 | EABAIN_11850 | -
rxn04234_c0: Aldehyde:NAD+ oxidoreductase | H2O + NAD + Perillaldehyde <-> 2 H+ + NADH + Perillic acid | cytosol | 1.2.1.3, 1.1.1.70 | EABAIN_11850 | -
rxn09975_c0: 1-octanal dehydrogenase (NAD+) | H2O + NAD + octanal <-> 2 H+ + NADH + octanoate | cytosol | 1.2.1.3, 1.1.1.70 | EABAIN_11850 | -
rxn19124_c0: fatty aldehyde dehydrogenase | H2O + NAD + 1-Octanal <-> 2 H+ + NADH + octanoate | cytosol | 1.2.1.3, 1.1.1.70 | EABAIN_11850 | -
rxn31363_c0: aldehyde dehydrogenase, putative / antiquitin, putative | H2O + NADP + Acetaldehyde -> 2 H+ + NADPH + Acetate | cytosol | 1.2.1.3, 1.1.1.70 | EABAIN_11850 | -
rxn33160_c0: 3-Butyn-1-al:NAD+ oxidoreductase | H2O + NAD + 3-Butyn-1-al <-> 2 H+ + NADH + 3-Butynoate | cytosol | 1.2.1.3, 1.1.1.70 | EABAIN_11850 | -
rxn38862_c0: ALDEHYDE DEHYDROGENASE | H2O + NAD + 2-Oxopropanal -> 2 H+ + Pyruvate + NADH | cytosol | 1.2.1.3, 1.1.1.70 | EABAIN_11850 | -